Pathway: Metabolic pathways - Roseobacter fucihabitans (part 3 of 8)
KEGG pathway rfu01100
Organism: Roseobacter fucihabitans (Prokaryotes > Bacteria > Alphaproteobacteria > Roseobacter)
Genes are placed on KEGG's reference pathway by orthology. The organism may not use every step.

[Arginine biosynthesis, ornithine => arginine (module M00844, complete in this genome)]
Step 2: L-Citrulline + L-Aspartate <=> N-(L-Arginino)succinate. ATP + L-Citrulline + L-Aspartate <=> AMP + Diphosphate + N-(L-Arginino)succinate (R01954, EC 6.3.4.5). Catalysed by argininosuccinate synthase: argG (ROLI_043760).
Step 3: N-(L-Arginino)succinate <=> L-Arginine + Fumarate. N-(L-Arginino)succinate <=> Fumarate + L-Arginine (R01086, EC 4.3.2.1). Catalysed by argininosuccinate lyase: argH (ROLI_007630).

[GDP-Man biosynthesis, Fru-6P => GDP-Man (module M01000, complete in this genome)]
Step 1: D-Fructose 6-phosphate <=> D-Mannose 6-phosphate. D-Mannose 6-phosphate <=> D-Fructose 6-phosphate (R00772, EC 5.3.1.8). Catalysed by mannose-1-phosphate guanylyltransferase / mannose-6-phosphate isomerase: algA (ROLI_046210).
Step 2: D-Mannose 6-phosphate <=> D-Mannose 1-phosphate (R01818, EC 5.4.2.8). Catalysed by phosphomannomutase: glmM_2 (ROLI_045900).
Step 3: D-Mannose 1-phosphate <=> GDP-mannose. GTP + D-Mannose 1-phosphate <=> Diphosphate + GDP-mannose (R00885, EC 2.7.7.13). Catalysed by mannose-1-phosphate guanylyltransferase / mannose-6-phosphate isomerase: algA.

[Cysteine biosynthesis, serine => cysteine (module M00021, complete in this genome)]
Step 1: L-Serine <=> O-Acetyl-L-serine. L-Serine + Acetyl-CoA <=> O-Acetyl-L-serine + CoA (R00586, EC 2.3.1.30). Catalysed by serine O-acetyltransferase: cysE (ROLI_028530).
Step 2: O-Acetyl-L-serine + Hydrogen sulfide <=> L-Cysteine. O-Acetyl-L-serine + Hydrogen sulfide <=> L-Cysteine + Acetate (R00897, EC 2.5.1.47). Catalysed by cysteine synthase: mccA (ROLI_020240).

[Polyamine biosynthesis, arginine => ornithine => putrescine (module M00134, complete in this genome)]
Step 1: L-Arginine <=> L-Ornithine. L-Arginine + H2O <=> L-Ornithine + Urea (R00551, EC 3.5.3.1). Catalysed by arginase: arcA_1 (ROLI_022280).
Step 2: L-Ornithine <=> Putrescine. L-Ornithine <=> Putrescine + CO2 (R00670, EC 4.1.1.17). Catalysed by ornithine decarboxylase: ldc (ROLI_037270).

[Glutathione biosynthesis, glutamate => glutathione (module M00118, complete in this genome)]
Step 1: L-Glutamate <=> gamma-L-Glutamyl-L-cysteine. ATP + L-Glutamate + L-Cysteine <=> ADP + Orthophosphate + gamma-L-Glutamyl-L-cysteine (R00894, EC 6.3.2.2). Catalysed by glutamate---cysteine ligase: egtA (ROLI_034660).
Step 2: gamma-L-Glutamyl-L-cysteine <=> Glutathione. ATP + gamma-L-Glutamyl-L-cysteine + Glycine <=> ADP + Orthophosphate + Glutathione (R00497, EC 6.3.2.3). Catalysed by glutathione synthase: gshB_2 (ROLI_036160).

[CAM (Crassulacean acid metabolism), light (module M00169, complete in this genome)]
Step 1: (S)-Malate <=> Pyruvate + CO2. (S)-Malate + NADP+ <=> Pyruvate + CO2 + NADPH + H+ (R00216, EC 1.1.1.40). Catalysed by malate dehydrogenase (oxaloacetate-decarboxylating)(NADP+): maeB (ROLI_032600), tme (ROLI_043790).
Step 2: Pyruvate <=> Phosphoenolpyruvate. ATP + Pyruvate + Orthophosphate <=> AMP + Phosphoenolpyruvate + Diphosphate (R00206, EC 2.7.9.1). Catalysed by pyruvate, orthophosphate dikinase: ppdK (ROLI_008590).

[Proline degradation, proline => glutamate (module M00970, complete in this genome)]
Step 1: L-Proline <=> (S)-1-Pyrroline-5-carboxylate. L-Proline + Quinone <=> (S)-1-Pyrroline-5-carboxylate + Hydroquinone (R01253, EC 1.5.5.2). Catalysed by RHH-type transcriptional regulator, proline utilization regulon repressor / proline dehydrogenase / delta 1-pyrroline-5-carboxylate dehydrogenase: putA (ROLI_014740).
Step 2: (S)-1-Pyrroline-5-carboxylate <=> L-Glutamate 5-semialdehyde. L-Glutamate 5-semialdehyde <=> (S)-1-Pyrroline-5-carboxylate + H2O (R03314). Non-enzymatic.
Step 3: L-Glutamate 5-semialdehyde <=> L-Glutamate. L-Glutamate 5-semialdehyde + NADP+ + H2O <=> L-Glutamate + NADPH + H+ (R13148, EC 1.2.1.88). Catalysed by RHH-type transcriptional regulator, proline utilization regulon repressor / proline dehydrogenase / delta 1-pyrroline-5-carboxylate dehydrogenase: putA.

[UDP-GlcA/GalA biosynthesis, UDP-Glc => UDP-GlcA => UDP-GalA (module M00999, complete in this genome)]
Step 1: UDP-glucose <=> UDP-glucuronate. UDP-glucose + H2O + 2 NAD+ <=> UDP-glucuronate + 2 NADH + 2 H+ (R00286, EC 1.1.1.22). Catalysed by UDPglucose 6-dehydrogenase: ugd (ROLI_045260).
Step 2: UDP-glucuronate <=> UDP-D-galacturonate (R01385, EC 5.1.3.6). Catalysed by UDP-glucuronate 4-epimerase: galE1 (ROLI_046170).

[beta-Oxidation (module M00087, partly present)]
Step 1: Palmitoyl-CoA <=> trans-Hexadec-2-enoyl-CoA. Palmitoyl-CoA + FAD <=> trans-Hexadec-2-enoyl-CoA + FADH2 (R01279, EC 1.3.8.7, 1.3.8.8). Catalysed by acyl-CoA dehydrogenase: carC_1 (ROLI_005340), bbsG (ROLI_026500), ROLI_044350; long-chain-acyl-CoA dehydrogenase: mmgC (ROLI_032470).
Step 2: trans-Hexadec-2-enoyl-CoA <=> (S)-3-Hydroxyhexadecanoyl-CoA. (S)-3-Hydroxyhexadecanoyl-CoA <=> trans-Hexadec-2-enoyl-CoA + H2O (R04738, EC 4.2.1.17). Catalysed by 3-hydroxyacyl-CoA dehydrogenase / enoyl-CoA hydratase / 3-hydroxybutyryl-CoA epimerase: fadJ_2 (ROLI_032520).
Step 3: (S)-3-Hydroxyhexadecanoyl-CoA <=> 3-Oxopalmitoyl-CoA. (S)-3-Hydroxyhexadecanoyl-CoA + NAD+ <=> 3-Oxopalmitoyl-CoA + NADH + H+ (R04737, EC 1.1.1.35). Catalysed by 3-hydroxyacyl-CoA dehydrogenase / enoyl-CoA hydratase / 3-hydroxybutyryl-CoA epimerase: fadJ_2; 3-hydroxyacyl-CoA dehydrogenase: fadJ_1 (ROLI_031590).
Step 4: 3-Oxopalmitoyl-CoA <=> Tetradecanoyl-CoA + Acetyl-CoA. Reaction R03991. No gene is listed for this step.
Step 5: Tetradecanoyl-CoA <=> trans-Tetradec-2-enoyl-CoA. Tetradecanoyl-CoA + FAD <=> trans-Tetradec-2-enoyl-CoA + FADH2 (R03990, EC 1.3.8.7, 1.3.8.8). Catalysed by acyl-CoA dehydrogenase: carC_1, bbsG, ROLI_044350; long-chain-acyl-CoA dehydrogenase: mmgC.
Step 6: trans-Tetradec-2-enoyl-CoA <=> (S)-3-Hydroxytetradecanoyl-CoA. (S)-3-Hydroxytetradecanoyl-CoA <=> trans-Tetradec-2-enoyl-CoA + H2O (R04740, EC 4.2.1.17). Catalysed by 3-hydroxyacyl-CoA dehydrogenase / enoyl-CoA hydratase / 3-hydroxybutyryl-CoA epimerase: fadJ_2.
Step 7: (S)-3-Hydroxytetradecanoyl-CoA <=> 3-Oxotetradecanoyl-CoA. (S)-3-Hydroxytetradecanoyl-CoA + NAD+ <=> 3-Oxotetradecanoyl-CoA + NADH (R04739, EC 1.1.1.35). Catalysed by 3-hydroxyacyl-CoA dehydrogenase / enoyl-CoA hydratase / 3-hydroxybutyryl-CoA epimerase: fadJ_2; 3-hydroxyacyl-CoA dehydrogenase: fadJ_1.
Step 8: 3-Oxotetradecanoyl-CoA <=> Lauroyl-CoA + Acetyl-CoA. Reaction R03858. No gene is listed for this step.
Step 9: Lauroyl-CoA <=> 2-trans-Dodecenoyl-CoA. Lauroyl-CoA + FAD <=> 2-trans-Dodecenoyl-CoA + FADH2 (R03857, EC 1.3.8.7, 1.3.8.8). Catalysed by acyl-CoA dehydrogenase: carC_1, bbsG, ROLI_044350; long-chain-acyl-CoA dehydrogenase: mmgC.
Step 10: 2-trans-Dodecenoyl-CoA <=> (S)-3-Hydroxydodecanoyl-CoA. (S)-3-Hydroxydodecanoyl-CoA <=> 2-trans-Dodecenoyl-CoA + H2O (R04170, EC 4.2.1.17). Catalysed by 3-hydroxyacyl-CoA dehydrogenase / enoyl-CoA hydratase / 3-hydroxybutyryl-CoA epimerase: fadJ_2.
Step 11: (S)-3-Hydroxydodecanoyl-CoA <=> 3-Oxododecanoyl-CoA. (S)-3-Hydroxydodecanoyl-CoA + NAD+ <=> 3-Oxododecanoyl-CoA + NADH + H+ (R04741, EC 1.1.1.35). Catalysed by 3-hydroxyacyl-CoA dehydrogenase / enoyl-CoA hydratase / 3-hydroxybutyryl-CoA epimerase: fadJ_2; 3-hydroxyacyl-CoA dehydrogenase: fadJ_1.
Step 12: 3-Oxododecanoyl-CoA <=> Decanoyl-CoA + Acetyl-CoA. Reaction R04742. No gene is listed for this step.
Step 13: Decanoyl-CoA <=> trans-Dec-2-enoyl-CoA. Decanoyl-CoA + FAD <=> trans-Dec-2-enoyl-CoA + FADH2 (R04754, EC 1.3.8.7, 1.3.8.8). Catalysed by acyl-CoA dehydrogenase: carC_1, bbsG, ROLI_044350; long-chain-acyl-CoA dehydrogenase: mmgC.
Step 14: trans-Dec-2-enoyl-CoA <=> (S)-Hydroxydecanoyl-CoA. (S)-Hydroxydecanoyl-CoA <=> trans-Dec-2-enoyl-CoA + H2O (R04744, EC 4.2.1.17). Catalysed by 3-hydroxyacyl-CoA dehydrogenase / enoyl-CoA hydratase / 3-hydroxybutyryl-CoA epimerase: fadJ_2.
Step 15: (S)-Hydroxydecanoyl-CoA <=> 3-Oxodecanoyl-CoA. (S)-Hydroxydecanoyl-CoA + NAD+ <=> 3-Oxodecanoyl-CoA + NADH + H+ (R04743, EC 1.1.1.35). Catalysed by 3-hydroxyacyl-CoA dehydrogenase: fadJ_1.
Step 16: 3-Oxodecanoyl-CoA <=> Octanoyl-CoA + Acetyl-CoA. Reaction R03778. No gene is listed for this step.
Step 17: Octanoyl-CoA <=> trans-Oct-2-enoyl-CoA. Octanoyl-CoA + FAD <=> trans-Oct-2-enoyl-CoA + FADH2 (R03777, EC 1.3.8.7, 1.3.8.8). Catalysed by acyl-CoA dehydrogenase: carC_1, bbsG, ROLI_044350; long-chain-acyl-CoA dehydrogenase: mmgC.
Step 18: trans-Oct-2-enoyl-CoA <=> (S)-3-Hydroxyoctanoyl-CoA. (S)-3-Hydroxyoctanoyl-CoA <=> trans-Oct-2-enoyl-CoA + H2O (R04746, EC 4.2.1.17). Catalysed by 3-hydroxyacyl-CoA dehydrogenase / enoyl-CoA hydratase / 3-hydroxybutyryl-CoA epimerase: fadJ_2.
Step 19: (S)-3-Hydroxyoctanoyl-CoA <=> 3-Oxooctanoyl-CoA. (S)-3-Hydroxyoctanoyl-CoA + NAD+ <=> 3-Oxooctanoyl-CoA + NADH + H+ (R04745, EC 1.1.1.35). Catalysed by 3-hydroxyacyl-CoA dehydrogenase / enoyl-CoA hydratase / 3-hydroxybutyryl-CoA epimerase: fadJ_2; 3-hydroxyacyl-CoA dehydrogenase: fadJ_1.
Step 20: 3-Oxooctanoyl-CoA <=> Hexanoyl-CoA + Acetyl-CoA. Reaction R04747. No gene is listed for this step.
Step 21: Hexanoyl-CoA <=> trans-Hex-2-enoyl-CoA. Hexanoyl-CoA + FAD <=> trans-Hex-2-enoyl-CoA + FADH2 (R04751, EC 1.3.8.7, 1.3.8.8). Catalysed by acyl-CoA dehydrogenase: carC_1, bbsG, ROLI_044350; long-chain-acyl-CoA dehydrogenase: mmgC.
Step 22: trans-Hex-2-enoyl-CoA <=> (S)-Hydroxyhexanoyl-CoA. (S)-Hydroxyhexanoyl-CoA <=> trans-Hex-2-enoyl-CoA + H2O (R04749, EC 4.2.1.17). Catalysed by 3-hydroxyacyl-CoA dehydrogenase / enoyl-CoA hydratase / 3-hydroxybutyryl-CoA epimerase: fadJ_2.
Step 23: (S)-Hydroxyhexanoyl-CoA <=> 3-Oxohexanoyl-CoA. (S)-Hydroxyhexanoyl-CoA + NAD+ <=> 3-Oxohexanoyl-CoA + NADH + H+ (R04748, EC 1.1.1.35). Catalysed by 3-hydroxyacyl-CoA dehydrogenase / enoyl-CoA hydratase / 3-hydroxybutyryl-CoA epimerase: fadJ_2; 3-hydroxyacyl-CoA dehydrogenase: fadJ_1.
Step 24: 3-Oxohexanoyl-CoA <=> Butanoyl-CoA + Acetyl-CoA. Acetyl-CoA + Butanoyl-CoA <=> CoA + 3-Oxohexanoyl-CoA (R01177, EC 2.3.1.9). Catalysed by acetyl-CoA C-acetyltransferase: thlA, phaA_1, phaA_2, fadA, bktB.
Step 25: Butanoyl-CoA <=> Crotonoyl-CoA. Butanoyl-CoA + FAD <=> FADH2 + Crotonoyl-CoA (R01175, EC 1.3.8.7). Catalysed by acyl-CoA dehydrogenase: carC_1, bbsG, ROLI_044350.
Step 26: Crotonoyl-CoA <=> (S)-3-Hydroxybutanoyl-CoA. (S)-3-Hydroxybutanoyl-CoA <=> Crotonoyl-CoA + H2O (R03026, EC 4.2.1.150, 4.2.1.17). Catalysed by short-chain-enoyl-CoA hydratase: echA8_2 (ROLI_045080); 3-hydroxyacyl-CoA dehydrogenase / enoyl-CoA hydratase / 3-hydroxybutyryl-CoA epimerase: fadJ_2.
Step 27: (S)-3-Hydroxybutanoyl-CoA <=> Acetoacetyl-CoA. (S)-3-Hydroxybutanoyl-CoA + NAD+ <=> Acetoacetyl-CoA + NADH + H+ (R01975, EC 1.1.1.35). Catalysed by 3-hydroxyacyl-CoA dehydrogenase / enoyl-CoA hydratase / 3-hydroxybutyryl-CoA epimerase: fadJ_2; 3-hydroxyacyl-CoA dehydrogenase: fadJ_1.
Step 28: Acetoacetyl-CoA <=> Acetyl-CoA. Reaction R00238 (thlA, phaA_1, phaA_2, fadA, bktB), as in step 1 of module M00373.

[3-Hydroxypropionate bi-cycle (module M00376, partly present)]
Step 1: Acetyl-CoA <=> Malonyl-CoA. ATP + Acetyl-CoA + HCO3- <=> ADP + Orthophosphate + Malonyl-CoA (R00742, EC 6.4.1.2). Catalysed by acetyl-CoA carboxylase, biotin carboxylase subunit: accC (ROLI_017710); acetyl-CoA carboxylase carboxyl transferase subunit beta: accD (ROLI_039890); acetyl-CoA carboxylase biotin carboxyl carrier protein: accB (ROLI_017720).
Step 2: Malonyl-CoA <=> 3-Oxopropanoate. Reaction R00740. No gene is listed for this step.
Step 3: 3-Oxopropanoate <=> 3-Hydroxypropanoate. Reaction R09289. No gene is listed for this step.
Step 4: 3-Hydroxypropanoate <=> 3-Hydroxypropionyl-CoA. Reaction R09286. No gene is listed for this step.
Step 5: 3-Hydroxypropionyl-CoA <=> Propenoyl-CoA. 3-Hydroxypropionyl-CoA <=> Propenoyl-CoA + H2O (R03045, EC 4.2.1.17). Catalysed by 3-hydroxyacyl-CoA dehydrogenase / enoyl-CoA hydratase / 3-hydroxybutyryl-CoA epimerase: fadJ_2.
Step 6: Propenoyl-CoA <=> Propanoyl-CoA. Propanoyl-CoA + NADP+ <=> Propenoyl-CoA + NADPH + H+ (R00919, EC 1.3.1.-). Catalysed by acrylyl-CoA reductase (NADPH): acuI (ROLI_023630).
Step 7: Propanoyl-CoA <=> (S)-Methylmalonyl-CoA. Reaction R01859 (accA1_2, pccB), as in step 12 of module M00373.
Step 8: (S)-Methylmalonyl-CoA <=> (R)-Methylmalonyl-CoA. Reaction R02765 (epi), as in step 13 of module M00373.
Step 9: (R)-Methylmalonyl-CoA <=> Succinyl-CoA. Reaction R00833 (mcm), as in step 14 of module M00373.
Step 10: Succinyl-CoA <=> Succinate. Reaction R00406. No gene is listed for this step.
Step 11: Succinate <=> Fumarate. Reaction R02164 (sdhA, sdhB, sdhC, ROLI_006620, frdA, frdB, ROLI_016440, ROLI_016450), as in step 8 of module M00009.
Step 12: Fumarate <=> (S)-Malate. Reaction R01082 (fumC), as in step 9 of module M00009.
Step 13: (S)-Malate <=> L-Malyl-CoA. Reaction R00406. No gene is listed for this step.
Step 14: L-Malyl-CoA <=> Acetyl-CoA + Glyoxylate. Reaction R00473 (mcl1_1, mcl1_2), as in step 10 of module M00373.
Step 15: From the product of step 6: Propanoyl-CoA <=> L-erythro-3-Methylmalyl-CoA. Reaction R00934 (mcl1_1, mcl1_2), as in step 9 of module M00373.
Step 16: L-erythro-3-Methylmalyl-CoA <=> 2-Methylfumaryl-CoA. Reaction R05076 (mch), as in step 8 of module M00373.
Step 17: 2-Methylfumaryl-CoA <=> 3-Methylfumaryl-CoA (R09283, EC 5.4.1.3). Catalysed by 2-methylfumaryl-CoA isomerase: mct (ROLI_015250).
Step 18: 3-Methylfumaryl-CoA <=> (3S)-Citramalyl-CoA. 3-Methylfumaryl-CoA + H2O <=> (3S)-Citramalyl-CoA (R09282, EC 4.2.1.153). Catalysed by 3-methylfumaryl-CoA hydratase: ROLI_015240.
Step 19: (3S)-Citramalyl-CoA <=> Acetyl-CoA + Pyruvate (R00237, EC 4.1.3.25). Catalysed by malyl-CoA/(S)-citramalyl-CoA lyase: mcl1_1, mcl1_2.

[Reductive pentose phosphate cycle (Calvin cycle) (module M00165, partly present)]
Step 1: CO2 + D-Ribulose 1,5-bisphosphate <=> 3-Phospho-D-glycerate. Reaction R00024. No gene is listed for this step.
Step 2: 3-Phospho-D-glycerate <=> 3-Phospho-D-glyceroyl phosphate. Reaction R01512 (pgk), as in step 4 of module M00003.
Step 3: 3-Phospho-D-glyceroyl phosphate <=> D-Glyceraldehyde 3-phosphate. Reaction R01061 (gapA, gap, gap1), as in step 5 of module M00003.
Step 4: D-Glyceraldehyde 3-phosphate <=> Glycerone phosphate. Reaction R01015 (tpiA), as in step 6 of module M00003.
Step 5: D-Glyceraldehyde 3-phosphate + Glycerone phosphate <=> D-Fructose 1,6-bisphosphate. Reaction R01068 (fda, fbaA), as in step 7 of module M00003.
Step 6: D-Fructose 1,6-bisphosphate <=> D-Fructose 6-phosphate. Reaction R00762 (glpX), as in step 8 of module M00003.
Step 7: D-Fructose 6-phosphate + D-Glyceraldehyde 3-phosphate <=> D-Erythrose 4-phosphate + D-Xylulose 5-phosphate. Reaction R01067 (tktA), as in step 1 of module M00007.
Step 8: D-Erythrose 4-phosphate + Glycerone phosphate <=> Sedoheptulose 1,7-bisphosphate. Sedoheptulose 1,7-bisphosphate <=> Glycerone phosphate + D-Erythrose 4-phosphate (R01829, EC 4.1.2.13). Catalysed by fructose-bisphosphate aldolase, class I: fda; fructose-bisphosphate aldolase, class II: fbaA.
Step 9: From the product of step 7: D-Erythrose 4-phosphate + D-Fructose 6-phosphate <=> Sedoheptulose 7-phosphate + D-Glyceraldehyde 3-phosphate. Reaction R08575 (tal), as in step 2 of module M00007.
Step 10: From the product of step 8: Sedoheptulose 1,7-bisphosphate <=> Sedoheptulose 7-phosphate. Sedoheptulose 1,7-bisphosphate + H2O <=> Sedoheptulose 7-phosphate + Orthophosphate (R01845, EC 3.1.3.11, 3.1.3.37). Catalysed by fructose-1,6-bisphosphatase II / sedoheptulose-1,7-bisphosphatase: glpX.
Step 11: Sedoheptulose 7-phosphate + D-Glyceraldehyde 3-phosphate <=> D-Ribose 5-phosphate + D-Xylulose 5-phosphate. Reaction R01641 (tktA), as in step 3 of module M00007.
Step 12: D-Ribose 5-phosphate <=> D-Ribulose 5-phosphate. Reaction R01056 (rpiA), as in step 5 of module M00007.
Step 13: From the product of step 11: D-Xylulose 5-phosphate <=> D-Ribulose 5-phosphate. Reaction R01529 (rpe), as in step 4 of module M00007.
Step 14: D-Ribulose 5-phosphate <=> D-Ribulose 1,5-bisphosphate. Reaction R01523. No gene is listed for this step.

[Cobalamin biosynthesis, anaerobic, uroporphyrinogen III => sirohydrochlorin => cobyrinate a,c-diamide (module M00924, partly present)]
Step 1: Uroporphyrinogen III <=> Precorrin 2. Reaction R03194 (cysG_2, cysG_1, sumT), as in step 1 of module M00925.
Step 2: Precorrin 2 <=> Sirohydrochlorin. Precorrin 2 + NAD+ <=> Sirohydrochlorin + NADH + H+ (R03947, EC 1.3.1.76). Catalysed by uroporphyrin-III C-methyltransferase / precorrin-2 dehydrogenase / sirohydrochlorin ferrochelatase: cysG_2.
Step 3: Sirohydrochlorin <=> Cobalt-sirohydrochlorin. Reaction R05807. No gene is listed for this step.
Step 4: Cobalt-sirohydrochlorin <=> Cobalt-factor III. Cobalt-sirohydrochlorin + S-Adenosyl-L-methionine <=> Cobalt-factor III + S-Adenosyl-L-homocysteine (R05808, EC 2.1.1.151). Catalysed by precorrin-2/cobalt-factor-2 C20-methyltransferase: cobI.
Step 5: Cobalt-factor III <=> Cobalt-precorrin 4. S-Adenosyl-L-methionine + Cobalt-factor III + Reduced acceptor <=> S-Adenosyl-L-homocysteine + Cobalt-precorrin 4 + Acceptor (R11580, EC 2.1.1.272). Catalysed by precorrin-3B C17-methyltransferase / cobalt-factor III methyltransferase: cobJ.
Step 6: Cobalt-precorrin 4 <=> Cobalt-precorrin 5A. Cobalt-precorrin 4 + S-Adenosyl-L-methionine <=> Cobalt-precorrin 5A + S-Adenosyl-L-homocysteine (R05810, EC 2.1.1.271). Catalysed by precorrin-4/cobalt-precorrin-4 C11-methyltransferase: cobM.
Step 7: Cobalt-precorrin 5A <=> Cobalt-precorrin 5B. Cobalt-precorrin 5A + H2O <=> Cobalt-precorrin 5B + Acetaldehyde (R07772, EC 3.7.1.12). Catalysed by cobalt-precorrin 5A hydrolase: ROLI_011140.
Step 8: Cobalt-precorrin 5B <=> Cobalt-precorrin 6. Reaction R07773. No gene is listed for this step.
Step 9: Cobalt-precorrin 6 <=> Cobalt-dihydro-precorrin 6. Cobalt-precorrin 6 + NADH + H+ <=> Cobalt-dihydro-precorrin 6 + NAD+ (R05812, EC 1.3.1.106). Catalysed by precorrin-6A/cobalt-precorrin-6A reductase: cobK_1, cobK_2.
Step 10: Cobalt-dihydro-precorrin 6 <=> Cobalt-precorrin 7. Cobalt-dihydro-precorrin 6 + S-Adenosyl-L-methionine <=> Cobalt-precorrin 7 + S-Adenosyl-L-homocysteine + CO2 (R07774, EC 2.1.1.196). Catalysed by precorrin-6B C5,15-methyltransferase / cobalt-precorrin-6B C5,C15-methyltransferase: cobL.
Step 11: Cobalt-precorrin 7 <=> Cobalt-precorrin 8. Cobalt-precorrin 7 + S-Adenosyl-L-methionine <=> Cobalt-precorrin 8 + S-Adenosyl-L-homocysteine (R07775, EC 2.1.1.289). Catalysed by precorrin-6B C5,15-methyltransferase / cobalt-precorrin-6B C5,C15-methyltransferase: cobL.
Step 12: Cobalt-precorrin 8 <=> Cobyrinate (R05814, EC 5.4.99.60). Catalysed by precorrin-8X/cobalt-precorrin-8 methylmutase: cobH.
Step 13: Cobyrinate <=> Cob(II)yrinate a,c diamide. Cobyrinate + 2 L-Glutamine + 2 ATP + 2 H2O <=> Cob(II)yrinate a,c diamide + 2 L-Glutamate + 2 ADP + 2 Orthophosphate (R05815, EC 6.3.5.11). Catalysed by cobyrinic acid a,c-diamide synthase: cobB_1.

[Pentose phosphate pathway (Pentose phosphate cycle) (module M00004, partly present)]
Step 1: beta-D-Glucose 6-phosphate <=> D-Glucono-1,5-lactone 6-phosphate. Reaction R02736 (zwf), as in step 1 of module M00008. Alternatively: beta-D-Glucose 6-phosphate + NAD+ <=> D-Glucono-1,5-lactone 6-phosphate + NADH + H+ (R10907, EC 1.1.1.363). Catalysed by glucose-6-phosphate 1-dehydrogenase: zwf.
Step 2: D-Glucono-1,5-lactone 6-phosphate <=> 6-Phospho-D-gluconate. Reaction R02035 (pgl), as in step 2 of module M00008.
Step 3: 6-Phospho-D-gluconate <=> D-Ribulose 5-phosphate. Reaction R01528 or R10221. No gene is listed for this step.
Step 4: D-Ribulose 5-phosphate <=> D-Xylulose 5-phosphate. Reaction R01529 (rpe), as in step 4 of module M00007.
Step 5: From the product of step 3: D-Ribulose 5-phosphate <=> D-Ribose 5-phosphate. Reaction R01056 (rpiA), as in step 5 of module M00007.
Step 6: D-Ribose 5-phosphate + D-Xylulose 5-phosphate <=> Sedoheptulose 7-phosphate + D-Glyceraldehyde 3-phosphate. Reaction R01641 (tktA), as in step 3 of module M00007.
Step 7: Sedoheptulose 7-phosphate + D-Glyceraldehyde 3-phosphate <=> D-Erythrose 4-phosphate + D-Fructose 6-phosphate. Reaction R08575 (tal), as in step 2 of module M00007.
Step 8: D-Erythrose 4-phosphate + D-Xylulose 5-phosphate <=> D-Fructose 6-phosphate + D-Glyceraldehyde 3-phosphate. Reaction R01067 (tktA), as in step 1 of module M00007.
Step 9: D-Fructose 6-phosphate <=> alpha-D-Glucose 6-phosphate. alpha-D-Glucose 6-phosphate <=> D-Fructose 6-phosphate (R13199, EC 5.3.1.9). Catalysed by glucose-6-phosphate isomerase: pgi (ROLI_021330).
Step 10: alpha-D-Glucose 6-phosphate <=> beta-D-Glucose 6-phosphate (R02739, EC 5.3.1.9). Catalysed by glucose-6-phosphate isomerase: pgi.

[Heme biosynthesis, plants and bacteria, glutamate => heme (module M00121, partly present)]
Step 1: L-Glutamate <=> L-Glutamyl-tRNA(Glu). tRNA(Glu) + L-Glutamate + ATP <=> L-Glutamyl-tRNA(Glu) + Diphosphate + AMP (R05578, EC 6.1.1.17). Catalysed by glutamyl-tRNA synthetase: gltX_1 (ROLI_018450), gltX1 (ROLI_035870).
Step 2: L-Glutamyl-tRNA(Glu) <=> (S)-4-Amino-5-oxopentanoate. Reaction R04109. No gene is listed for this step.
Step 3: (S)-4-Amino-5-oxopentanoate <=> 5-Aminolevulinate. Reaction R02272. No gene is listed for this step.
Step 4: 5-Aminolevulinate <=> Porphobilinogen. 2 5-Aminolevulinate <=> Porphobilinogen + 2 H2O (R00036, EC 4.2.1.24). Catalysed by porphobilinogen synthase: hemB (ROLI_021580).
Step 5: Porphobilinogen <=> Hydroxymethylbilane. 4 Porphobilinogen + H2O <=> Hydroxymethylbilane + 4 Ammonia (R00084, EC 2.5.1.61). Catalysed by hydroxymethylbilane synthase: hemC (ROLI_036950).
Step 6: Hydroxymethylbilane <=> Uroporphyrinogen III. Hydroxymethylbilane <=> Uroporphyrinogen III + H2O (R03165, EC 4.2.1.75). Catalysed by uroporphyrinogen-III synthase: ROLI_044250.
Step 7: Uroporphyrinogen III <=> Coproporphyrinogen III. Uroporphyrinogen III <=> Coproporphyrinogen III + 4 CO2 (R03197, EC 4.1.1.37). Catalysed by uroporphyrinogen decarboxylase: hemE (ROLI_036940).
Step 8: Coproporphyrinogen III <=> Protoporphyrinogen IX. Coproporphyrinogen III + Oxygen <=> Protoporphyrinogen IX + 2 CO2 + 2 H2O (R03220, EC 1.3.3.3). Catalysed by coproporphyrinogen III oxidase: hemF (ROLI_036960). Alternatively: Coproporphyrinogen III + 2 S-Adenosyl-L-methionine <=> Protoporphyrinogen IX + 2 CO2 + 2 L-Methionine + 2 5'-Deoxyadenosine (R06895, EC 1.3.98.3). Catalysed by oxygen-independent coproporphyrinogen III oxidase: hemN_1 (ROLI_037120), hemN_2 (ROLI_039350).
Step 9: Protoporphyrinogen IX <=> Protoporphyrin. Protoporphyrinogen IX + 3 Quinone <=> Protoporphyrin + 3 Hydroquinone (R09489, EC 1.3.5.3). Catalysed by menaquinone-dependent protoporphyrinogen oxidase: hemG (ROLI_035060). Alternatively: Protoporphyrinogen IX + 3 Acceptor <=> Protoporphyrin + 3 Reduced acceptor (R12605, EC 1.3.99.-). Catalysed by protoporphyrinogen IX oxidase: ROLI_043920.
Step 10: Protoporphyrin <=> Heme. Protoporphyrin + Fe2+ <=> Heme + 2 H+ (R00310, EC 4.98.1.1). Catalysed by protoporphyrin/coproporphyrin ferrochelatase: hemH (ROLI_043600).

[Reductive citrate cycle (Arnon-Buchanan cycle) (module M00173, partly present)]
Step 1: Acetyl-CoA <=> Pyruvate. Reaction R01196 or R10866. No gene is listed for this step.
Step 2: Pyruvate <=> Phosphoenolpyruvate. Reaction R00206 (ppdK), as in step 2 of module M00169.
Step 3: Phosphoenolpyruvate <=> Oxaloacetate. Orthophosphate + Oxaloacetate <=> H2O + Phosphoenolpyruvate + CO2 (R00345, EC 4.1.1.31). Catalysed by phosphoenolpyruvate carboxylase: ppc (ROLI_001120).
- Alternative to steps 2-3: Pyruvate <=> Oxaloacetate. ATP + Pyruvate + HCO3- <=> ADP + Orthophosphate + Oxaloacetate (R00344, EC 6.4.1.1). Catalysed by pyruvate carboxylase: pycA (ROLI_009940).
Step 4: Oxaloacetate <=> (S)-Malate. Reaction R00342 (mdh_1), as in step 10 of module M00009.
Step 5: (S)-Malate <=> Fumarate. Reaction R01082 (fumC), as in step 9 of module M00009.
Step 6: Fumarate <=> Succinate. Reaction R02164 (sdhA, sdhB, sdhC, ROLI_006620, frdA, frdB, ROLI_016440, ROLI_016450), as in step 8 of module M00009.
Step 7: Succinate <=> Succinyl-CoA. Reaction R00405 (sucD_2, sucC_2), as in step 7 of module M00009.
Step 8: Succinyl-CoA <=> 2-Oxoglutarate. Reaction R01197. No gene is listed for this step.
Step 9: 2-Oxoglutarate <=> Isocitrate. Reaction R00267 (icd_1, icd_2), as in step 3 of module M00009.
Step 10: Isocitrate <=> cis-Aconitate. Reaction R01900 (acnB, acnA), as in step 2 of module M00009.
Step 11: cis-Aconitate <=> Citrate. Reaction R01325 (acnB, acnA), as in step 2 of module M00009.
Step 12: Citrate <=> (3S)-Citryl-CoA. Reaction R01322. No gene is listed for this step.
Step 13: (3S)-Citryl-CoA <=> Oxaloacetate + Acetyl-CoA. Reaction R00354. No gene is listed for this step.

[Tetrahydrofolate biosynthesis, GTP => THF (module M00126, partly present)]
Step 1: GTP <=> Formamidopyrimidine nucleoside triphosphate. GTP + H2O <=> Formamidopyrimidine nucleoside triphosphate (R00428, EC 3.5.4.16). Catalysed by GTP cyclohydrolase IB: folE2 (ROLI_008510).
Step 2: Formamidopyrimidine nucleoside triphosphate <=> 2,5-Diaminopyrimidine nucleoside triphosphate. Formamidopyrimidine nucleoside triphosphate + H2O <=> 2,5-Diaminopyrimidine nucleoside triphosphate + Formate (R05046, EC 3.5.4.16). Catalysed by GTP cyclohydrolase IB: folE2.
Step 3: 2,5-Diaminopyrimidine nucleoside triphosphate <=> 2,5-Diamino-6-(5'-triphosphoryl-3',4'-trihydroxy-2'-oxopentyl)-amino-4-oxopyrimidine (R05048, EC 3.5.4.16). Catalysed by GTP cyclohydrolase IB: folE2.
Step 4: 2,5-Diamino-6-(5'-triphosphoryl-3',4'-trihydroxy-2'-oxopentyl)-amino-4-oxopyrimidine <=> 7,8-Dihydroneopterin 3'-triphosphate. 7,8-Dihydroneopterin 3'-triphosphate + H2O <=> 2,5-Diamino-6-(5'-triphosphoryl-3',4'-trihydroxy-2'-oxopentyl)-amino-4-oxopyrimidine (R04639, EC 3.5.4.16). Catalysed by GTP cyclohydrolase IB: folE2.
Step 5: 7,8-Dihydroneopterin 3'-triphosphate <=> Dihydroneopterin phosphate. Reaction R04638. No gene is listed for this step.
Step 6: Dihydroneopterin phosphate <=> 7,8-Dihydroneopterin. Reaction R04621. No gene is listed for this step.
Step 7: 7,8-Dihydroneopterin <=> 6-(Hydroxymethyl)-7,8-dihydropterin. 7,8-Dihydroneopterin <=> Glycolaldehyde + 6-(Hydroxymethyl)-7,8-dihydropterin (R03504, EC 4.1.2.25). Catalysed by 7,8-dihydroneopterin aldolase/epimerase/oxygenase: ROLI_008610, ROLI_029950.
Step 8: 6-(Hydroxymethyl)-7,8-dihydropterin <=> 6-Hydroxymethyl-7,8-dihydropterin diphosphate. ATP + 6-(Hydroxymethyl)-7,8-dihydropterin <=> AMP + 6-Hydroxymethyl-7,8-dihydropterin diphosphate (R03503, EC 2.7.6.3). Catalysed by 2-amino-4-hydroxy-6-hydroxymethyldihydropteridine diphosphokinase: ROLI_004720.
Step 9: From the product of step 7: 6-(Hydroxymethyl)-7,8-dihydropterin <=> Dihydropteroate. 6-(Hydroxymethyl)-7,8-dihydropterin + 4-Aminobenzoate <=> Dihydropteroate + H2O (R03066, EC 2.5.1.15). Catalysed by dihydropteroate synthase: ROLI_008620.
Step 10: From the product of step 8: 6-Hydroxymethyl-7,8-dihydropterin diphosphate <=> Dihydropteroate. 6-Hydroxymethyl-7,8-dihydropterin diphosphate + 4-Aminobenzoate <=> Diphosphate + Dihydropteroate (R03067, EC 2.5.1.15). Catalysed by dihydropteroate synthase: ROLI_008620.
Step 11: Dihydropteroate <=> Dihydrofolate. ATP + Dihydropteroate + L-Glutamate <=> ADP + Orthophosphate + Dihydrofolate (R02237, EC 6.3.2.12, 6.3.2.17). Catalysed by dihydrofolate synthase / folylpolyglutamate synthase: folC (ROLI_039880).
Step 12: Dihydrofolate <=> Tetrahydrofolate. Reaction R00936 or R00939. No gene is listed for this step.

[Histidine biosynthesis, PRPP => histidine (module M00026, partly present)]
Step 1: 5-Phospho-alpha-D-ribose 1-diphosphate <=> 1-(5-Phospho-D-ribosyl)-ATP. 1-(5-Phospho-D-ribosyl)-ATP + Diphosphate <=> ATP + 5-Phospho-alpha-D-ribose 1-diphosphate (R01071, EC 2.4.2.17). Catalysed by ATP phosphoribosyltransferase: hisG (ROLI_033710); ATP phosphoribosyltransferase regulatory subunit: hisZ (ROLI_033720).
Step 2: 1-(5-Phospho-D-ribosyl)-ATP <=> Phosphoribosyl-AMP. 1-(5-Phospho-D-ribosyl)-ATP + H2O <=> Phosphoribosyl-AMP + Diphosphate (R04035, EC 3.6.1.31). Catalysed by phosphoribosyl-ATP pyrophosphohydrolase: hisE (ROLI_009800).
Step 3: Phosphoribosyl-AMP <=> 5-(5-Phospho-D-ribosylaminoformimino)-1-(5-phosphoribosyl)-imidazole-4-carboxamide. Phosphoribosyl-AMP + H2O <=> 5-(5-Phospho-D-ribosylaminoformimino)-1-(5-phosphoribosyl)-imidazole-4-carboxamide (R04037, EC 3.5.4.19). Catalysed by phosphoribosyl-AMP cyclohydrolase: hisI (ROLI_023240).
Step 4: 5-(5-Phospho-D-ribosylaminoformimino)-1-(5-phosphoribosyl)-imidazole-4-carboxamide <=> N-(5'-Phospho-D-1'-ribulosylformimino)-5-amino-1-(5''-phospho-D-ribosyl)-4-imidazolecarboxamide (R04640, EC 5.3.1.16). Catalysed by phosphoribosylformimino-5-aminoimidazole carboxamide ribotide isomerase: hisA (ROLI_009830).
Step 5: N-(5'-Phospho-D-1'-ribulosylformimino)-5-amino-1-(5''-phospho-D-ribosyl)-4-imidazolecarboxamide <=> D-erythro-1-(Imidazol-4-yl)glycerol 3-phosphate. N-(5'-Phospho-D-1'-ribulosylformimino)-5-amino-1-(5''-phospho-D-ribosyl)-4-imidazolecarboxamide + L-Glutamine <=> D-erythro-1-(Imidazol-4-yl)glycerol 3-phosphate + 1-(5'-Phosphoribosyl)-5-amino-4-imidazolecarboxamide + L-Glutamate (R04558, EC 4.3.2.10). Catalysed by imidazole glycerol-phosphate synthase subunit HisF: hisF (ROLI_009810); imidazole glycerol-phosphate synthase subunit HisH: hisH (ROLI_009850).
Step 6: D-erythro-1-(Imidazol-4-yl)glycerol 3-phosphate <=> 3-(Imidazol-4-yl)-2-oxopropyl phosphate. D-erythro-1-(Imidazol-4-yl)glycerol 3-phosphate <=> 3-(Imidazol-4-yl)-2-oxopropyl phosphate + H2O (R03457, EC 4.2.1.19). Catalysed by imidazoleglycerol-phosphate dehydratase: hisB (ROLI_009860).
Step 7: 3-(Imidazol-4-yl)-2-oxopropyl phosphate <=> L-Histidinol phosphate. L-Histidinol phosphate + 2-Oxoglutarate <=> 3-(Imidazol-4-yl)-2-oxopropyl phosphate + L-Glutamate (R03243, EC 2.6.1.9). Catalysed by histidinol-phosphate aminotransferase: hisC_2 (ROLI_025300), hisC_3 (ROLI_035620).
Step 8: L-Histidinol phosphate <=> L-Histidinol. Reaction R03013. No gene is listed for this step.
Step 9: L-Histidinol <=> L-Histidinal. L-Histidinol + NAD+ <=> L-Histidinal + NADH + H+ (R03012, EC 1.1.1.23). Catalysed by histidinol dehydrogenase: hisD (ROLI_006080).
Step 10: L-Histidinal <=> L-Histidine. L-Histidinal + H2O + NAD+ <=> L-Histidine + NADH + H+ (R01163, EC 1.1.1.23). Catalysed by histidinol dehydrogenase: hisD.

[Formaldehyde assimilation, serine pathway (module M00346, partly present)]
Step 1: Glycine <=> L-Serine. Reaction R00945 (glyA2_1, glyA2_2), as in step 1 of module M00140.
Step 2: L-Serine <=> Hydroxypyruvate. L-Serine + Glyoxylate <=> Hydroxypyruvate + Glycine (R00588, EC 2.6.1.45). Catalysed by alanine-glyoxylate transaminase / serine-glyoxylate transaminase / serine-pyruvate transaminase: sgaA_1 (ROLI_015200), sgaA_3 (ROLI_025320), sgaA_4 (ROLI_028300).
Step 3: Hydroxypyruvate <=> D-Glycerate. D-Glycerate + NAD+ <=> Hydroxypyruvate + NADH + H+ (R01388, EC 1.1.1.26, 1.1.1.81). Catalysed by glyoxylate reductase: ROLI_032950; glyoxylate/hydroxypyruvate reductase: ghrA (ROLI_036050).
Step 4: D-Glycerate <=> 2-Phospho-D-glycerate. D-Glycerate + ATP <=> 2-Phospho-D-glycerate + ADP (R08572, EC 2.7.1.165). Catalysed by glycerate 2-kinase: ROLI_009060.
Step 5: 2-Phospho-D-glycerate <=> Phosphoenolpyruvate. Reaction R00658 (eno), as in step 2 of module M00003.
Step 6: Phosphoenolpyruvate <=> Oxaloacetate. Reaction R00345 (ppc), as in step 3 of module M00173.
Step 7: Oxaloacetate <=> (S)-Malate. Reaction R00342 (mdh_1), as in step 10 of module M00009.
Step 8: (S)-Malate <=> L-Malyl-CoA. ATP + (S)-Malate + CoA <=> ADP + Orthophosphate + L-Malyl-CoA (R01256, EC 6.2.1.9). Catalysed by malate-CoA ligase subunit alpha: sucD_1 (ROLI_001100), sucD_3 (ROLI_015230); malate-CoA ligase subunit beta: sucC_1 (ROLI_001090), sucC_3 (ROLI_015220).
Step 9: L-Malyl-CoA <=> Glyoxylate. Reaction R00473 (mcl1_1, mcl1_2), as in step 10 of module M00373.
Step 10: Glyoxylate <=> Glycine. Reaction R00588 (sgaA_1, sgaA_3, sgaA_4), as in step 2 of module M00346.

[KDO2-lipid A biosynthesis, Raetz pathway, LpxL-LpxM type (module M00060, partly present)]
Step 1: UDP-N-acetyl-alpha-D-glucosamine <=> UDP-3-O-(3-hydroxytetradecanoyl)-N-acetylglucosamine. (3R)-3-Hydroxytetradecanoyl-[acyl-carrier protein] + UDP-N-acetyl-alpha-D-glucosamine <=> Acyl-carrier protein + UDP-3-O-(3-hydroxytetradecanoyl)-N-acetylglucosamine (R04567, EC 2.3.1.129). Catalysed by UDP-N-acetylglucosamine acyltransferase: lpxA (ROLI_023340).
Step 2: UDP-3-O-(3-hydroxytetradecanoyl)-N-acetylglucosamine <=> UDP-3-O-(3-hydroxytetradecanoyl)-D-glucosamine. UDP-3-O-(3-hydroxytetradecanoyl)-N-acetylglucosamine + H2O <=> UDP-3-O-(3-hydroxytetradecanoyl)-D-glucosamine + Acetate (R04587, EC 3.5.1.108). Catalysed by UDP-3-O-[3-hydroxymyristoyl] N-acetylglucosamine deacetylase: lpxC (ROLI_011570).
Step 3: UDP-3-O-(3-hydroxytetradecanoyl)-D-glucosamine <=> UDP-2,3-bis(3-hydroxytetradecanoyl)glucosamine. UDP-3-O-(3-hydroxytetradecanoyl)-D-glucosamine + (3R)-3-Hydroxytetradecanoyl-[acyl-carrier protein] <=> UDP-2,3-bis(3-hydroxytetradecanoyl)glucosamine + Acyl-carrier protein (R04550, EC 2.3.1.191). Catalysed by UDP-3-O-[3-hydroxymyristoyl] glucosamine N-acyltransferase: lpxD (ROLI_020480).
Step 4: UDP-2,3-bis(3-hydroxytetradecanoyl)glucosamine <=> Lipid X. UDP-2,3-bis(3-hydroxytetradecanoyl)glucosamine + H2O <=> UMP + Lipid X (R04549, EC 3.6.1.54). Catalysed by UDP-2,3-diacylglucosamine hydrolase: lpxI (ROLI_023330).
Step 5: UDP-2,3-bis(3-hydroxytetradecanoyl)glucosamine + Lipid X <=> Lipid A disaccharide. UDP-2,3-bis(3-hydroxytetradecanoyl)glucosamine + Lipid X <=> UDP + Lipid A disaccharide (R04606, EC 2.4.1.182). Catalysed by lipid-A-disaccharide synthase: lpxB (ROLI_023320).
